Pantothenate and CoA biosynthesis in Streptococcus pneumoniae (strain CGSP14)
Subsystem of Path2Models BMID000000141636, a genome-scale metabolic model of Streptococcus pneumoniae (strain CGSP14). It holds 15 reactions and 23 genes.
The model assigns no subsystems; reactions are grouped by the KEGG pathway of their KEGG reaction, so a group may be only a fragment of its pathway. Arrows are two-way because the pipeline did not curate directions.

1. pyruvate:pyruvate acetaldehydetransferase (decarboxylating) (MNXR392_i), EC 2.2.1.6, 4.1.3.18
   H(+) + 2 pyruvate <-> CO(2) + 2-acetyllactate  (intracellular)
   Genes: SPCG_0439 or SPCG_0440 or MetaCyc_GI38_445_MONOMER or MetaCyc_GI38_446_MONOMER
   KEGG R00006, R00226

2. 2,3-Dihydroxy-3-methylbutanoate:NADP+ oxidoreductase (isomerizing) (MNXR3145_i), EC 1.1.1.86
   H(+) + 2-acetyllactate + NADPH <-> NADP(+) + 2,3-dihydroxy-3-methylbutanoate  (intracellular)
   Genes: SPCG_0441 or MetaCyc_GI38_447_MONOMER
   KEGG R03051, R04439

3. 2,3-Dihydroxy-3-methylbutanoate hydro-lyase (MNXR1535_i), EC 4.2.1.9
   2,3-dihydroxy-3-methylbutanoate <-> H2O + 3-methyl-2-oxobutanoate  (intracellular)
   Genes: SPCG_2095 or MetaCyc_GI38_2162_MONOMER
   KEGG R01209, R04441

4. L-Valine:2-oxoglutarate aminotransferase (MNXR32586_i), EC 2.6.1.42, 2.6.1.6
   3-methyl-2-oxobutanoate + L-glutamate <-> L-valine zwitterion + 2-oxoglutarate  (intracellular)
   Genes: SPCG_0800 or SPCG_1959 or MetaCyc_GI38_806_MONOMER
   KEGG R01214

5. N-[(R)-4'-Phosphopantothenoyl]-L-cysteine carboxy-lyase (MNXR4382_i), EC 4.1.1.36
   H(+) + N-[(R)-4-phosphonatopantothenoyl]-L-cysteinate <-> CO(2) + D-pantetheine 4'-phosphate  (intracellular)
   Genes: SPCG_1071 or MetaCyc_GI38_1082_MONOMER
   KEGG R03269

6. ATP:pantothenate 4'-phosphotransferase (MNXR5843_i), EC 2.7.1.33, 2.7.1.34
   H(+) + D-pantetheine 4'-phosphate + ADP <-> pantetheine + ATP  (intracellular)
   Genes: SPCG_0781
   KEGG R02971

7. ATP:pantetheine-4'-phosphate adenylyltransferase (MNXR4514_i), EC 2.7.7.3
   H(+) + ATP + D-pantetheine 4'-phosphate <-> diphosphate(3-) + 3'-dephospho-CoA(2-)  (intracellular)
   Genes: SPCG_1932 or MetaCyc_GI38_1970_MONOMER
   KEGG R03035

8. ATP:dephospho-CoA 3'-phosphotransferase (MNXR1772_i), EC 2.7.1.24
   H(+) + CoA + ADP <-> ATP + 3'-dephospho-CoA(2-)  (intracellular)
   Genes: SPCG_0947 or MetaCyc_GI38_956_MONOMER
   KEGG R00130

9. Dephospho-CoA nucleotidohydrolase (MNXR1773_i), EC 3.6.1.9
   H2O + 3'-dephospho-CoA(2-) <-> 2 H(+) + AMP + D-pantetheine 4'-phosphate  (intracellular)
   Genes: SPCG_1932
   KEGG R03036

10. [Acyl-carrier-protein] 4'-pantetheine-phosphohydrolase (MNXR35616_i), EC 3.1.4.14
   H2O + holo-[acyl-carrier protein] <-> apo-[acyl-carrier protein] + D-pantetheine 4'-phosphate  (intracellular)
   KEGG R01623

11. CoA:apo-[acyl-carrier-protein] pantetheinephosphotransferase (MNXR35618_i), EC 2.7.8.-, 2.7.8.7
   CoA + apo-[acyl-carrier protein] <-> adenosine 3',5'-bisphosphate + holo-[acyl-carrier protein]  (intracellular)
   Genes: SPCG_1671 or MetaCyc_GI38_1684_MONOMER
   KEGG R01625

12. (R)-4'-Phosphopantothenate:L-cysteine ligase (MNXR4401_i), EC 6.3.2.5
   H(+) + diphosphate(3-) + AMP + N-[(R)-4-phosphonatopantothenoyl]-L-cysteinate <-> ATP + (R)-4'-phosphopantothenate + L-cysteine zwitterion  (intracellular)
   Genes: SPCG_1072
   KEGG R04230

13. (R)-4'-Phosphopantothenate:L-cysteine ligase (MNXR4400_i), EC 6.3.2.5
   (R)-4'-phosphopantothenate + L-cysteine zwitterion + CTP(3-) <-> H(+) + diphosphate(3-) + CMP + N-[(R)-4-phosphonatopantothenoyl]-L-cysteinate  (intracellular)
   Genes: SPCG_1072 or MetaCyc_GI38_1083_MONOMER
   KEGG R04231

14. ATP:pantothenate 4'-phosphotransferase (MNXR15661_i), EC 2.7.1.33
   H(+) + N-[(R)-4-phosphonatopantothenoyl]-L-cysteinate + ADP <-> ATP + N-[(R)-pantothenoyl]-L-cysteinate  (intracellular)
   Genes: SPCG_0781
   KEGG R04391

15. ATP:pantothenate 4'-phosphotransferase (MNXR4362_i), EC 2.7.1.33
   H(+) + (R)-4'-phosphopantothenate + ADP <-> ATP + (R)-pantothenate  (intracellular)
   Genes: SPCG_0781 or MetaCyc_GI38_787_MONOMER
   KEGG R03018

Genes: SPCG_0800, SPCG_1959, MetaCyc_GI38_806_MONOMER, SPCG_2095, MetaCyc_GI38_2162_MONOMER, SPCG_0439, SPCG_0440, MetaCyc_GI38_445_MONOMER, MetaCyc_GI38_446_MONOMER, SPCG_0947, MetaCyc_GI38_956_MONOMER, SPCG_1671, MetaCyc_GI38_1684_MONOMER, SPCG_0781, SPCG_1071, MetaCyc_GI38_1082_MONOMER, SPCG_1072, MetaCyc_GI38_1083_MONOMER, MetaCyc_GI38_787_MONOMER, SPCG_0441, MetaCyc_GI38_447_MONOMER, SPCG_1932, MetaCyc_GI38_1970_MONOMER